One subsystem of Gut microbiome atlas model msp_0205, a genome-scale metabolic model of Firmicutes bacterium CAG:124 (metagenomic species pangenome msp_0205): 10 reactions.
The model file names no subsystems; reactions are grouped by the subsystem or pathway that their identifiers have in BiGG, VMH, KEGG or MetaCyc, so a group may be only a fragment of its pathway.

- ATP + Toxopyrimidine -> ADP + 4-Amino-5-phosphomethyl-2-methylpyrimidine in the cytosol. ATP:4-amino-5-hydroxymethyl-2-methylpyrimidine 5-phosphotransferase (EC 2.7.1.49), no gene assigned.
- ATP + 4-Amino-5-phosphomethyl-2-methylpyrimidine <-> ADP + 4-Amino-2-methyl-5-diphosphomethylpyrimidine in the cytosol. ATP:4-amino-2-methyl-5-phosphomethylpyrimidine phosphotransferase (EC 2.7.4.7), no gene assigned.
- H+ + 4-Methyl-5--2-phosphoethyl-thiazole + 4-Amino-2-methyl-5-diphosphomethylpyrimidine <-> PPi + Thiamine phosphate in the cytosol. 2-Methyl-4-amino-5-hydroxymethylpyrimidine-diphosphate:4-methyl-5- (EC 2.5.1.3), no gene assigned.
- H2O + Thiamine phosphate -> Phosphate + H+ + Thiamin in the cytosol. thiamin phosphatase, extracellular (EC 3.1.3.-, 3.1.3.2), no gene assigned.
- ATP + Thiamin -> AMP + TPP in the cytosol. ATP:thiamin pyrophosphotransferase (EC 2.7.6.2), no gene assigned.
- H2O + TPP -> Phosphate + H+ + Thiamine phosphate in the cytosol. Thiamin diphosphate phosphohydrolase (EC 3.6.1.15), no gene assigned.
- ATP + TPP <-> ADP + Thiamin triphosphate in the cytosol. ATP:thiamin pyrophosphotransferase (EC 2.7.4.15, 2.7.6.2), no gene assigned.
- ATP + 4-Methyl-5--2-hydroxyethyl-thiazole -> ADP + 4-Methyl-5--2-phosphoethyl-thiazole in the cytosol. ATP:4-methyl-5-(2-hydroxyethyl)-thiazole 2-phosphotransferase (EC 2.7.1.50), no gene assigned.
- Pyruvate + H+ + Glyceraldehyde3-phosphate -> CO2 + 1-deoxy-D-xylulose5-phosphate in the cytosol. 1-Deoxy-D-xylulose-5-phosphate pyruvate-lyase (carboxylating) (EC 2.2.1.7), no gene assigned.
- L-Cysteine + C15811 <-> L-Alanine + C15812 in the cytosol. L-cysteine:[ThiI] sulfurtransferase (EC 2.8.1.7), no gene assigned.

Subsystem: Thiamine metabolism